A KEGG organism pathway
Organism: Nitrosomonas sp. Is79A3 (Prokaryotes > Bacteria > Betaproteobacteria > Nitrosomonas)
The steps and any description are KEGG's general ones. This genome's genes are matched to them by orthology.
Only part of this genome's gene assignments is listed here.

Genes:
Nit79A3_3556: type I secretion outer membrane protein, TolC family [K12340]

The pathway described above: Pertussis - Nitrosomonas sp. Is79A3
KEGG pathway nii05133
Class: Human Diseases > Infectious disease: bacterial
